KBase model GCF_000599985.1: Propanoate metabolism
Organism: Gilliamella apicola
5 reactions and 7 genes.
The model file names no subsystems; reactions are grouped by the subsystem or pathway that their identifiers have in BiGG, VMH, KEGG or MetaCyc, so a group may be only a fragment of its pathway.

- CoA + 2-Oxobutyrate <-> Formate + Propionyl-CoA in the cytosol. propanoyl-CoA:formate C-propanoyltransferase (EC 2.3.1.-, 2.3.1.54), encoded by grcA [GAPWK_RS00340] and GAPWK_RS03170 and pflB [GAPWK_RS02675].
- Phosphate + Propionyl-CoA <-> CoA + Propionyl phosphate in the cytosol. propanoyl-CoA:phosphate propanoyltransferase (EC 2.3.1.-, 2.3.1.222, 2.3.1.8), encoded by pta [GAPWK_RS08085].
- ATP + Propionate <-> ADP + Propionyl phosphate in the cytosol. ATP:propanoate phosphotransferase (EC 2.7.2.1, 2.7.2.15), encoded by GAPWK_RS08090.
- Glycerone-phosphate -> Phosphate + 2-Oxopropanal in the cytosol. glycerone-phosphate phosphate-lyase (methylglyoxal-forming) (EC 4.2.3.3), encoded by GAPWK_RS10765.
- NAD + 1,2-Propanediol <-> NADH + H+ + L-Lactaldehyde in the cytosol. Propane-1,2-diol:NAD+ oxidoreductase (EC 1.1.1.77), encoded by fucO [GAPWK_RS04120].

Genes: grcA, GAPWK_RS03170, pflB, GAPWK_RS10765, pta, fucO, GAPWK_RS08090